AGORA2 Cronobacter sakazakii 701: Aminosugar metabolism
Organism: Cronobacter sakazakii 701
20 reactions and 26 genes.

1. N-Acetylneuraminate lyase, EC 4.1.3.3
   N-acetylneuraminate -> N-acetyl-D-mannosamine + Pyruvate  (cytosol)

2. N-Acetyl-D-Mannosamine Kinase, EC 2.7.1.60
   N-acetyl-D-mannosamine + ATP -> N-acetyl-D-mannosamine 6-phosphate(2-) + ADP + H+  (cytosol)
   Genes: WP_007854029.1 or BN129_RS23140

3. N-acetylmannosamine 6-phosphate epimerase, EC 5.1.3.9
   N-acetyl-D-mannosamine 6-phosphate(2-) <-> N-acetyl-D-glucosamine 6-phosphate(2-)  (cytosol)

4. Phosphoacetylglucosamine Mutase, EC 5.4.2.3
   N-acetyl-D-glucosamine 6-phosphate(2-) <-> N-Acetyl-D-glucosamine 1-phosphate  (cytosol)
   Genes: deoB or BN129_RS01665

5. UDP-N-Acetylglucosamine Diphosphorylase, EC 2.7.7.23
   N-Acetyl-D-glucosamine 1-phosphate + H+ + UTP -> Diphosphate + UDP-N-acetyl-alpha-D-glucosamine(2-)  (cytosol)
   Genes: (BN129_RS20690 and BN129_RS20690) or (WP_004388020.1 or BN129_RS19290)

6. UDP-N-acetylglucosamine 2-epimerase, EC 5.1.3.14
   UDP-N-acetyl-alpha-D-glucosamine(2-) <-> UDP-N-acetyl-D-mannosamine  (cytosol)
   Genes: wecB or BN129_RS22375

7. UDP-N-acetyl-D-mannosamine oxidoreductase, EC 1.1.1.336
   H2O + 2 NAD+ + UDP-N-acetyl-D-mannosamine -> 3 H+ + 2 NADH + UDP-N-acetyl-D-mannosaminouronate  (cytosol)
   Genes: wecC or BN129_RS22380

8. UDP-N-acetyl-D-glucosamine 2-epimerase (Hydrolysis), EC 3.2.1.183, 5.1.3.14, 5.1.3.7
   H2O + UDP-N-acetyl-alpha-D-glucosamine(2-) <-> N-acetyl-D-mannosamine + H+ + UDP  (cytosol)
   Genes: BN129_RS22375 or wecB

9. N-Acetyl-D-mannosamine 6-phosphate hydrolase
   N-acetyl-D-mannosamine + phosphate <-> N-acetyl-D-mannosamine 6-phosphate(2-) + H2O  (cytosol)
   Genes: otsB

10. UDP-N-Acetylglucosamine 4-Epimerase, EC 5.1.3.7
   UDP-N-acetyl-alpha-D-glucosamine(2-) <-> UDP-N-acetyl-D-galactosamine(2-)  (cytosol)
   Genes: BN129_RS05875 or BN129_RS05875

11. UDP-N-acetylglucosamine acyltransferase, EC 2.3.1.129
   (R)-3-Hydroxytetradecanoyl-[acyl-carrier protein] + UDP-N-acetyl-alpha-D-glucosamine(2-) <-> acyl carrier protein + UDP-3-O-(3-hydroxytetradecanoyl)-N-acetylglucosamine  (cytosol)
   Genes: BN129_RS02705 or WP_004386126.1

12. UDP-N-acetylglucosamine 1-carboxyvinyltransferase (EC 2.5.1.7)
   Phosphoenolpyruvate + UDP-N-acetyl-alpha-D-glucosamine(2-) <-> phosphate + UDP-N-acetyl-3-O-(1-carboxyvinyl)-D-glucosamine  (cytosol)
   Genes: BN129_RS23280 or murA

13. N-Acetylglucosamine-6-Phosphate Deacetylase, EC 3.5.1.25
   N-acetyl-D-glucosamine 6-phosphate(2-) + H2O -> Acetate + D-Glucosamine 6-phosphate  (cytosol)
   Genes: BN129_RS05500 or WP_004387183.1

14. Glucosamine-6-Phosphate Deaminase, EC 3.5.99.6
   D-Glucosamine 6-phosphate + H2O -> D-Fructose 6-phosphate + Ammonium  (cytosol)
   Genes: nagB or BN129_RS05505

15. Glutamine-Fructose-6-Phosphate Transaminase, EC 2.6.1.16
   D-Fructose 6-phosphate + L-glutamine -> D-Glucosamine 6-phosphate + L-glutamate  (cytosol)
   Genes: BN129_RS20695 or WP_007851514.1

16. Hexosaminidase, EC 3.2.1.52
   N,N-diacetylchitobiose + H2O <-> 2 N-acetyl-D-glucosamine  (cytosol)
   Genes: WP_004385180.1 or BN129_RS05530

17. N-Acetylglucosamine Kinase, EC 2.7.1.59
   N-acetyl-D-glucosamine + ATP -> N-acetyl-D-glucosamine 6-phosphate(2-) + ADP + H+  (cytosol)

18. UDPglucosamine 4-epimerase
   UDP-glucosamine <-> UDP-galactosamine  (cytosol)
   Genes: BN129_RS05875

19. Hexokinase (D-Glucosamine:ATP), EC 2.7.1.1, 2.7.1.8
   ATP + D-Glucosamine -> ADP + D-Glucosamine 6-phosphate + H+  (cytosol)

20. Acetyl-CoA:N-acetylneuraminate 4-O-acetyltransferase
   Acetyl-CoA + N-acetylneuraminate <-> N-Acetyl-4-O-acetylneuraminate + CoA  (cytosol)
   Genes: WP_007854406.1